Path2Models BMID000000141617: Selenocompound metabolism
Organism: Lactobacillus rhamnosus (strain Lc 705)
8 reactions and 11 genes.
The model assigns no subsystems; reactions are grouped by the KEGG pathway of their KEGG reaction, so a group may be only a fragment of its pathway. Arrows are two-way because the pipeline did not curate directions.

1. Hydrogen selenide:NADP+ oxidoreductase (MNXR15372_i), EC 1.8.1.2, 1.8.1.9
   2 H(+) + 3 H2O + 3 NADP(+) + hydrogen selenide <=> 5 H(+) + selenous acid + 3 NADPH  (intracellular)
   Genes: LC705_00803 or LC705_00968

2. Selenomethionine:tRNAMet ligase (AMP-forming) (MNXR59708_i), EC 6.1.1.10
   diphosphate(3-) + AMP + Sem-tRNA(Met) <=> L-selenomethionine + ATP + tRNA(Met)  (intracellular)
   Genes: LC705_02592

3. 5-methyltetrahydropteroyltri-L-glutamate:L-selenohomocysteine Se-methyltransferase (MNXR61122_i), EC 2.1.1.13, 2.1.1.14
   5 H(+) + L-selenomethionine + tetrahydropteroyltri-L-glutamate(4-) <=> 5 H(+) + selenohomocysteine + 5-methyltetrahydropteroyltri-L-glutamate(4-)  (intracellular)
   Genes: LC705_00574

4. Selenocystathionine L-homocysteine-lyase (deaminating) (MNXR15847_i), EC 4.4.1.8
   2 H(+) + NH4(+) + pyruvate + selenohomocysteine <=> 2 H(+) + L-selenocystathionine + H2O  (intracellular)
   Genes: LC705_00336 or LC705_00462 or LC705_00552 or LC705_00908 or pLC705_00040

5. L-selenocysteine selenide-lyase (L-alanine-forming) (MNXR57189_i), EC 4.4.1.16
   H(+) + L-alanine zwitterion + an oxidized electron acceptor + hydrogen selenide <=> AH2 + L-selenocysteine zwitterion  (intracellular)
   Genes: LC705_01220

6. Se-methyl-L-selenocysteine methaneselenol-lyase (deaminating; pyruvate-forming) (MNXR61123_i), EC 4.4.1.16
   H2O + Se-methyl-L-selenocysteine zwitterion <=> NH4(+) + pyruvate + methylselenol  (intracellular)
   Genes: LC705_01220

7. methaneselenol:NADP+ oxidoreductase (MNXR61128_i), EC 1.8.1.9
   2 H2O + 2 NADP(+) + methylselenol <=> 2 H(+) + Methylselenic acid + 2 NADPH  (intracellular)
   Genes: LC705_00803 or LC705_00968

8. selenophosphate:L-seryl-tRNASec selenium transferase (MNXR55909_i), EC 2.9.1.1
   H(+) + phosphate + L-selenocysteinyl-tRNA(Sec) <=> selenophosphate + L-seryl-tRNA(Sec)  (intracellular)
   Genes: LC705_02711

Genes: LC705_00803, LC705_00968, LC705_02592, LC705_01220, LC705_02711, LC705_00336, LC705_00462, LC705_00552, LC705_00908, pLC705_00040, LC705_00574